Triacylglycerol Degradation TG(20:1(13Z)/18:3(9Z,12Z,15Z)/18:2(9Z,12Z)) (SMP0013838, PW014702)

Organism: Arabidopsis thaliana
Category: Metabolic

Summary:
In higher plants, the primary seed storage reserve is triacylglycerol rather than carbohydrates. Thus, triacylglycerol degradation is an important pathway from which plants obtain energy for growth. First, triacylglycerol lipase, an enzyme localized to the oil body (storage vacuole) membrane, catalyzes the conversion of a triglyceride into a 1,2-diglyceride. Second, the predicted enzyme diglyceride lipase (coloured orange in the image) is theorized to catalyze the conversion of a 1,2-diglyceride iinto a 2-acylglycerol. Third, a 2-acylglycerol is spontaneously converted into a 1-monoglyceride. Fourth, acylhydrolase catalyzes the conversion of a 1-monoglyceride into glycerol. Fifth, glycerol kinase catalyzes the conversion of glycerol into glycerol 3-phosphate. Sixth, glycerol-3-phosphate dehydrogenase (coloured dark green in the image), localized to the mitochondrial inner membrane, catalyzes the conversion of glycerol 3-phosphate into glycerone phosphate.

Proteins:
glycerol kinase (NHO1, Q9M8L4); acylhydrolase (DSEL, O49523); glycerol 3-phosphate transporter (?, Z0Z000); glycerol-3-phosphate dehydrogenase (SDP6, Q9SS48); diglyceride lipase (?, Z0Z000); triacylglycerol lipase (SDP1, Q9LZA6)

Metabolites:
Adenosine diphosphate; Adenosine triphosphate; Alpha-Linolenic acid; DG(20:1(13Z)/18:3(9Z,12Z,15Z)/0:0); Glycerol; Glycerol 3-phosphate; Glycerone phosphate; Hydrogen Ion; Linoleic acid; MG(0:0/18:3(9Z,12Z,15Z)/0:0); MG(18:3(9Z,12Z,15Z)/0:0/0:0); Paullinic acid; TG(20:1(13Z)/18:3(9Z,12Z,15Z)/18:2(9Z,12Z)); Water; an electron-transfer quinone; electron-transfer quinol

Reactions and transport:
1. Water + TG(20:1(13Z)/18:3(9Z,12Z,15Z)/18:2(9Z,12Z)) => DG(20:1(13Z)/18:3(9Z,12Z,15Z)/0:0) + Linoleic acid + Hydrogen Ion; catalyst: triacylglycerol lipase (SDP1); EC 3.1.1.3
2. Water + DG(20:1(13Z)/18:3(9Z,12Z,15Z)/0:0) => MG(0:0/18:3(9Z,12Z,15Z)/0:0) + Hydrogen Ion + Paullinic acid; catalyst: diglyceride lipase (?); EC 3.1.1.34/3.1.1.79
3. MG(0:0/18:3(9Z,12Z,15Z)/0:0) => MG(18:3(9Z,12Z,15Z)/0:0/0:0); spontaneous
4. Water + MG(18:3(9Z,12Z,15Z)/0:0/0:0) => Glycerol + Alpha-Linolenic acid + Hydrogen Ion; catalyst: acylhydrolase (DSEL); EC 3.1.1.23
5. Glycerol + Adenosine triphosphate <=> Adenosine diphosphate + Hydrogen Ion + Glycerol 3-phosphate; catalyst: glycerol kinase (NHO1); EC 2.7.1.30
6. Transport: Glycerol 3-phosphate [Cytosol] => Glycerol 3-phosphate [Mitochondrial Inner Membrane]; transporter: glycerol 3-phosphate transporter (?)
7. Glycerol 3-phosphate + an electron-transfer quinone => Glycerone phosphate + electron-transfer quinol; catalyst: glycerol-3-phosphate dehydrogenase (SDP6); EC 1.1.5.3

Linked pathways:
diacylglycerol and triacylglycerol biosynthesis via TG(20:1(13Z)/18:3(9Z,12Z,15Z)/18:2(9Z,12Z))

References:
PMID 22303259, PMID 21477884, PMID 14756771, PMID 12586344